Cardiolipin Biosynthesis CL(i-13:0/i-21:0/i-13:0/i-20:0) (SMP0059981, PW060927)

Organism: Homo sapiens
Category: Disease

Description:
Cardiolipin (CL) is an important component of the inner mitochondrial membrane where it constitutes about 20% of the total lipid composition. It is essential for the optimal function of numerous enzymes that are involved in mitochondrial energy metabolism. (Wikipedia) Cardiolipin biosynthesis occurs mainly in the mitochondria, but there also exists an alternative synthesis route for CDP-diacylglycerol that takes place in the endoplasmic reticulum. This second route may supplement this pathway. All membrane-localized enzymes are coloured dark green in the image. First, dihydroxyacetone phosphate (or glycerone phosphate) from glycolysis is used by the cytosolic enzyme glycerol-3-phosphate dehydrogenase [NAD(+)] to synthesize sn-glycerol 3-phosphate. Second, the mitochondrial outer membrane enzyme glycerol-3-phosphate acyltransferase esterifies an acyl-group to the sn-1 position of sn-glycerol 3-phosphate to form 1-acyl-sn-glycerol 3-phosphate (lysophosphatidic acid or LPA). Third, the enzyme 1-acyl-sn-glycerol-3-phosphate acyltransferase converts LPA into phosphatidic acid (PA or 1,2-diacyl-sn-glycerol 3-phosphate) by esterifying an acyl-group to the sn-2 position of the glycerol backbone. PA is then transferred to the inner mitochondrial membrane to continue cardiolipin synthesis. Fourth, magnesium-dependent phosphatidate cytidylyltransferase catalyzes the conversion of PA into CDP-diacylglycerol. Fifth, CDP-diacylglycerol--glycerol-3-phosphate 3-phosphatidyltransferase synthesizes phosphatidylglycerophosphate (PGP). Sixth, phosphatidylglycerophosphatase and protein-tyrosine phosphatase dephosphorylates PGP to form phosphatidylglycerol (PG). Last, cardiolipin synthase catalyzes the synthesis of cardiolipin by transferring a phosphatidyl group from a second CDP-diacylglycerol to PG. It requires a divalent metal cation cofactor. Newly synthesized cardiolipins undergo remodeling, a process carried out by the enzyme tafazzin. A mutated tafazzin gene disrupts this post-synthetic remodeling and causes Barth syndrome (BTHS), an X-linked human disease (PMID: 16973164). BTHS patients seem to lack acyl specificity and consequently, many potential cardiolipin species can exist (PMID: 16226238).

Reactions:
1. NADH + Dihydroxyacetone phosphate + Hydrogen Ion => NAD + Glycerol 3-phosphate; catalyst: Glycerol-3-phosphate dehydrogenase [NAD(+)], cytoplasmic (GPD1)
2. Isotridecanoyl-CoA + Glycerol 3-phosphate => Coenzyme A + LPA(i-13:0/0:0); catalyst: Glycerol-3-phosphate acyltransferase 1, mitochondrial (GPAM)
3. LPA(i-13:0/0:0) + Isoheneicosanoyl-CoA => Coenzyme A + PA(i-13:0/i-21:0); catalyst: 1-acyl-sn-glycerol-3-phosphate acyltransferase epsilon (AGPAT5)
4. Cytidine triphosphate + PA(i-13:0/i-21:0) => CDP-DG(i-13:0/i-21:0) + Pyrophosphate; catalyst: Phosphatidate cytidylyltransferase 2 (CDS2); EC 2.7.7.41
5. CDP-DG(i-13:0/i-21:0) + Glycerol 3-phosphate => Cytidine monophosphate + PGP(i-13:0/i-21:0); catalyst: CDP-diacylglycerol--glycerol-3-phosphate 3-phosphatidyltransferase, mitochondrial (PGS1); EC 2.7.8.5
6. PGP(i-13:0/i-21:0) + Water => PG(i-13:0/i-21:0) + Phosphate; catalyst: Phosphatidylglycerophosphatase and protein-tyrosine phosphatase 1 (PTPMT1)
7. PG(i-13:0/i-21:0) + CDP-DG(i-13:0/i-20:0) => Cytidine monophosphate + CL(i-13:0/i-21:0/i-13:0/i-20:0); catalyst: Cardiolipin synthase (CRLS1)

Linked pathways:
Glycolysis via Dihydroxyacetone phosphate

Proteins:
Phosphatidate cytidylyltransferase 2 (CDS2, O95674); Cardiolipin synthase (CRLS1, Q9UJA2); CDP-diacylglycerol--glycerol-3-phosphate 3-phosphatidyltransferase, mitochondrial (PGS1, Q32NB8); Glycerol-3-phosphate acyltransferase 1, mitochondrial (GPAM, Q9HCL2); Glycerol-3-phosphate dehydrogenase [NAD(+)], cytoplasmic (GPD1, P21695); Phosphatidylglycerophosphatase and protein-tyrosine phosphatase 1 (PTPMT1, Q8WUK0); 1-acyl-sn-glycerol-3-phosphate acyltransferase epsilon (AGPAT5, Q9NUQ2)

Metabolites:
CDP-DG(i-13:0/i-20:0); CDP-DG(i-13:0/i-21:0); CL(i-13:0/i-21:0/i-13:0/i-20:0); Coenzyme A; Cytidine monophosphate; Cytidine triphosphate; Dihydroxyacetone phosphate; Glycerol 3-phosphate; Hydrogen Ion; Isoheneicosanoyl-CoA; Isotridecanoyl-CoA; LPA(i-13:0/0:0); NAD; NADH; PA(i-13:0/i-21:0); PG(i-13:0/i-21:0); PGP(i-13:0/i-21:0); Phosphate; Pyrophosphate; Water

References:
PMID 16678169, PMID 21173190, PMID 22409430, PMID 18238778, PMID 16460752, PMID 24549054, PMID 7772607, PMID 14702039, PMID 17974005